SRR22360819_bin.13 (ParkinsonLab/Chicken_microbiome): Entner-Doudoroff pathway III (semi-phosphorylative)
Organism: an organism or community that the file does not name
3 reactions and 1 gene.

1. 2-Phospho-D-glycerate 2,3-phosphomutase, EC 5.4.2.12
   2-Phospho-D-glycerate <-> 3-Phosphoglycerate  (cytosol)

2. ATP:2-dehydro-3-deoxy-D-gluconate 6-phosphotransferase, EC 2.7.1.178, 2.7.1.45
   ATP + 2-keto-3-deoxygluconate -> H+ + ADP + 2-Keto-3-deoxy-6-phosphogluconate  (cytosol)
   Genes: k141_140831_9384_10355

3. ATP:2-dehydro-3-deoxy-D-gluconate 6-phosphotransferase, EC 2.7.1.178, 2.7.1.45
   ATP + 2-keto-3-deoxygluconate -> H+ + ADP + 2-Dehydro-3-deoxy-D-galactonate 6-phosphate  (cytosol)
   Genes: k141_140831_9384_10355